One subsystem of AGORA2 Shigella flexneri VA 6, a genome-scale metabolic model of Shigella flexneri VA 6, version 2.01: 7 reactions and 8 genes.

reaction | equation | compartment | EC | gene rule | PMID
2-dehydro-3-deoxygalactonokinase | 2-Dehydro-3-deoxy-D-galactonate + ATP -> 2-Dehydro-3-deoxy-D-galactonate 6-phosphate + ADP + H+ | cytosol | 2.7.1.58 | SFVA6_RS01925 | -
2-dehydro-3-deoxy-6-phosphogalactonate aldolase | 2-Dehydro-3-deoxy-D-galactonate 6-phosphate <-> Glyceraldehyde 3-phosphate + Pyruvate | cytosol | 4.1.2.21 | SFVA6_RS01920 | -
Galactokinase | ATP + D-Galactose -> ADP + D-galactopyranose 1-phosphate + H+ | cytosol | 2.7.1.6 | SFVA6_RS16535 | -
Galactose-1-Phosphate Uridylyltransferase | D-galactopyranose 1-phosphate + H+ + UTP <-> Diphosphate + UDP-D-galactose(2-) | cytosol | 2.7.7.10, 2.7.7.64 | SFVA6_RS16540 | -
UDPglucose 4-Epimerase | UDPglucose <-> UDP-D-galactose(2-) | cytosol | 5.1.3.2 | SFVA6_RS16545 | -
UTP-Glucose-1-Phosphate Uridylyltransferase | D-Glucose 1-phosphate + H+ + UTP <-> Diphosphate + UDPglucose | cytosol | 2.7.7.9 | SFVA6_RS13285 or SFVA6_RS0123500 | -
Galactitol-1-phosphate dehydrogenase | Galactitol 1-phosphate + NAD+ <-> H+ + NADH + D-Tagatose 6-phosphate | cytosol | 1.1.1.251 | SFVA6_RS09300 | -

Genes: SFVA6_RS01925, SFVA6_RS01920, SFVA6_RS16535, SFVA6_RS16540, SFVA6_RS13285, SFVA6_RS0123500, SFVA6_RS09300, SFVA6_RS16545

Subsystem: Galactose metabolism